D_formicigenerans (behzadk/ParaGEM): Transport, Inner Membrane
Organism: an organism or community that the file does not name
90 reactions and 34 genes.
The model file names no subsystems; reactions are grouped by the subsystem or pathway that their identifiers have in BiGG, VMH, KEGG or MetaCyc, so a group may be only a fragment of its pathway.

1. 1,2 diacylglycerol transport via flipping (periplasm to cytoplasm, n-C14:0)
   1,2-Diacyl-sn-glycerol (ditetradecanoyl, n-C14:0) [periplasm] => 1,2-Diacyl-sn-glycerol (ditetradecanoyl, n-C14:0) [cytosol]

2. 1,2 diacylglycerol transport via flipping (periplasm to cytoplasm, n-C14:1)
   1,2-Diacyl-sn-glycerol (ditetradec-7-enoyl, n-C14:1) [periplasm] => 1,2-Diacyl-sn-glycerol (ditetradec-7-enoyl, n-C14:1) [cytosol]

3. 1,2 diacylglycerol transport via flipping (periplasm to cytoplasm, n-C16:0)
   1,2-Diacyl-sn-glycerol (dihexadecanoyl, n-C16:0) [periplasm] => 1,2-Diacyl-sn-glycerol (dihexadecanoyl, n-C16:0) [cytosol]

4. 1,2 diacylglycerol transport via flipping (periplasm to cytoplasm, n-C18:0)
   1,2-Diacyl-sn-glycerol (dioctadecanoyl, n-C18:0) [periplasm] => 1,2-Diacyl-sn-glycerol (dioctadecanoyl, n-C18:0) [cytosol]

5. 1,2 diacylglycerol transport via flipping (periplasm to cytoplasm, n-C18:1)
   1,2-Diacyl-sn-glycerol (dioctadec-11-enoyl, n-C18:1) [periplasm] => 1,2-Diacyl-sn-glycerol (dioctadec-11-enoyl, n-C18:1) [cytosol]

6. (R)-Propane-1,2-diol facilitated transport (periplasm)
   (R)-Propane-1,2-diol [periplasm] <=> (R)-Propane-1,2-diol [cytosol]

7. 2-Acyl-sn-glycero-3-phosphoethanolamine (n-C14:1) transporter via facilitated diffusion (periplasm)
   2-Acyl-sn-glycero-3-phosphoethanolamine (n-C14:1) [periplasm] => 2-Acyl-sn-glycero-3-phosphoethanolamine (n-C14:1) [cytosol]

8. 2-Acyl-sn-glycero-3-phosphoethanolamine (n-C16:0) transporter via facilitated diffusion (periplasm)
   2-Acyl-sn-glycero-3-phosphoethanolamine (n-C16:0) [periplasm] => 2-Acyl-sn-glycero-3-phosphoethanolamine (n-C16:0) [cytosol]

9. 2-Acyl-sn-glycero-3-phosphoethanolamine (n-C16:1) transporter via facilitated diffusion (periplasm)
   2-Acyl-sn-glycero-3-phosphoethanolamine (n-C16:1) [periplasm] => 2-Acyl-sn-glycero-3-phosphoethanolamine (n-C16:1) [cytosol]

10. 2-Acyl-sn-glycero-3-phosphoethanolamine (n-C18:0) transporter via facilitated diffusion (periplasm)
   2-Acyl-sn-glycero-3-phosphoethanolamine (n-C18:0) [periplasm] => 2-Acyl-sn-glycero-3-phosphoethanolamine (n-C18:0) [cytosol]

11. 2-Acyl-sn-glycero-3-phosphoethanolamine (n-C18:1) transporter via facilitated diffusion (periplasm)
   2-Acyl-sn-glycero-3-phosphoethanolamine (n-C18:1) [periplasm] => 2-Acyl-sn-glycero-3-phosphoethanolamine (n-C18:1) [cytosol]

12. 2-Acyl-sn-glycero-3-phosphoglycerol (n-C16:0) transporter via facilitated diffusion (periplasm)
   2-Acyl-sn-glycero-3-phosphoglycerol (n-C16:0) [periplasm] => 2-Acyl-sn-glycero-3-phosphoglycerol (n-C16:0) [cytosol]

13. 4-hydroxy-L-threonine transport
   H+ [periplasm] + 4-Hydroxy-L-threonine [periplasm] <=> 4-Hydroxy-L-threonine [cytosol] + H+ [cytosol]

14. Acetate reversible transport via proton symport (periplasm)
   Acetate [periplasm] + H+ [periplasm] <=> Acetate [cytosol] + H+ [cytosol]
   Genes: EDR47662_1

15. Adenine transport via proton symport (reversible) (periplasm)
   Adenine [periplasm] + H+ [periplasm] <=> Adenine [cytosol] + H+ [cytosol]
   Genes: EDR47296_1

16. L-alanine transport in via sodium symport (periplasm)
   L-Alanine [periplasm] + Sodium [periplasm] => L-Alanine [cytosol] + Sodium [cytosol]
   Genes: EDR47999_1 or EDR48000_1

17. Arginine/agmatine antiport (periplasm)
   Agmatine [cytosol] + L-Arginine [periplasm] <=> L-Arginine [cytosol] + Agmatine [periplasm]

18. Aspartate transport via proton symport (2 H) (periplasm)
   L-Aspartate [periplasm] + 2 H+ [periplasm] => L-Aspartate [cytosol] + 2 H+ [cytosol]
   Genes: EDR47662_1

19. L-aspartate transport in via proton symport (periplasm)
   L-Aspartate [periplasm] + H+ [periplasm] => L-Aspartate [cytosol] + H+ [cytosol]
   Genes: EDR45733_1

20. L-Cysteinylglycine (Cys-Gly) transport via ABC system (periplasm)
   ATP [cytosol] + H2O [cytosol] + Cys-Gly [periplasm] => ADP [cytosol] + Cys-Gly [cytosol] + H+ [cytosol] + Phosphate [cytosol]
   Genes: EDR46619_1 and EDR46620_1 and EDR48553_1 and EDR48554_1 and EDR48557_1

21. Ethanol reversible transport via diffusion (periplasm)
   Ethanol [periplasm] <=> Ethanol [cytosol]
   Genes: none (spontaneous)

22. Iron (II) transport via ABC system (GTP) (periplasm)
   GTP [cytosol] + H2O [cytosol] + Fe2+ [periplasm] => Fe2+ [cytosol] + GDP [cytosol] + H+ [cytosol] + Phosphate [cytosol]
   Genes: EDR45794_1

23. Iron (III) transport via ABC system (GTP) (periplasm)
   GTP [cytosol] + H2O [cytosol] + Fe3+ [periplasm] => Fe3+ [cytosol] + GDP [cytosol] + H+ [cytosol] + Phosphate [cytosol]
   Genes: EDR45794_1

24. Enterochelin transport2 via ABC system periplasm
   ATP [cytosol] + Enterochelin [cytosol] + H2O [cytosol] => ADP [cytosol] + H+ [cytosol] + Phosphate [cytosol] + Enterochelin [periplasm]
   Genes: EDR46408_1

25. Fumarate transport via proton symport (2 H) (periplasm)
   Fumarate [periplasm] + 2 H+ [periplasm] => Fumarate [cytosol] + 2 H+ [cytosol]
   Genes: EDR47662_1

26. Sn-glycerol-3-phosphoglycerol transport via ABC system (periplasm)
   ATP [cytosol] + H2O [cytosol] + Glycerophosphoglycerol [periplasm] => ADP [cytosol] + Glycerophosphoglycerol [cytosol] + H+ [cytosol] + Phosphate [cytosol]

27. D-galactose transport via ABC system (periplasm), EC 3.6.3.17
   ATP [cytosol] + H2O [cytosol] + D-Galactose [periplasm] => ADP [cytosol] + D-Galactose [cytosol] + H+ [cytosol] + Phosphate [cytosol]
   Genes: (EDR46781_1 and EDR46782_1 and EDR46786_1) or (EDR47317_1 and EDR47318_1 and EDR47319_1 and EDR47323_1)

28. D-glucose transport via ABC system (periplasm), EC 3.6.3.17
   ATP [cytosol] + H2O [cytosol] + D-Glucose [periplasm] => ADP [cytosol] + D-Glucose [cytosol] + H+ [cytosol] + Phosphate [cytosol]
   Genes: EDR46781_1 and EDR46782_1 and EDR46786_1

29. L-glutamate transport via proton symport, reversible (periplasm)
   L-Glutamate [periplasm] + H+ [periplasm] <=> L-Glutamate [cytosol] + H+ [cytosol]
   Genes: EDR45733_1

30. Glycolate transport via proton symport, reversible (periplasm)
   Glycolate [periplasm] + H+ [periplasm] <=> Glycolate [cytosol] + H+ [cytosol]
   Genes: EDR48187_1

31. Glycolate transport via sodium symport (periplasm)
   Glycolate [periplasm] + Sodium [periplasm] => Glycolate [cytosol] + Sodium [cytosol]

32. Glycerol transport via channel (periplasm)
   Glycerol [cytosol] <=> Glycerol [periplasm]
   Genes: none (spontaneous)

33. Glycine transport in via sodium symport (periplasm)
   Glycine [periplasm] + Sodium [periplasm] => Glycine [cytosol] + Sodium [cytosol]
   Genes: EDR47999_1 or EDR48000_1

34. Guanine transport in via proton symport (periplasm)
   Guanine [periplasm] + H+ [periplasm] => Guanine [cytosol] + H+ [cytosol]
   Genes: EDR47296_1

35. H2O transport via diffusion (periplasm)
   H2O [periplasm] <=> H2O [cytosol]
   Genes: none (spontaneous)

36. Hypoxanthine transport in via proton symport (periplasm)
   H+ [periplasm] + Hypoxanthine [periplasm] => H+ [cytosol] + Hypoxanthine [cytosol]
   Genes: EDR47296_1

37. Hypoxanthine transport (periplasm)
   Hypoxanthine [periplasm] <=> Hypoxanthine [cytosol]

38. Na+/myo-inositol symporter (periplasm)
   Myo-Inositol [periplasm] + Sodium [periplasm] => Myo-Inositol [cytosol] + Sodium [cytosol]
   Genes: EDR48213_1

39. Malate transport via proton symport (2 H) (periplasm)
   2 H+ [periplasm] + L-Malate [periplasm] => 2 H+ [cytosol] + L-Malate [cytosol]
   Genes: EDR47662_1

40. Phosphatidate transport via ABC system (n-C12:0, periplasm)
   ATP [cytosol] + H2O [cytosol] + 1,2-didodecanoyl-sn-glycerol 3-phosphate [cytosol] => ADP [cytosol] + H+ [cytosol] + Phosphate [cytosol] + 1,2-didodecanoyl-sn-glycerol 3-phosphate [periplasm]
   Genes: EDR45622_1 or EDR45978_1 or EDR46409_1

41. Phosphatidate transport via ABC system (n-C14:1, periplasm)
   ATP [cytosol] + H2O [cytosol] + 1,2-ditetradec-7-enoyl-sn-glycerol 3-phosphate [cytosol] => ADP [cytosol] + H+ [cytosol] + Phosphate [cytosol] + 1,2-ditetradec-7-enoyl-sn-glycerol 3-phosphate [periplasm]
   Genes: EDR45622_1 or EDR45978_1 or EDR46409_1

42. Phosphatidate transport via ABC system (n-C16:1, periplasm)
   ATP [cytosol] + H2O [cytosol] + 1,2-dihexadec-9-enoyl-sn-glycerol 3-phosphate [cytosol] => ADP [cytosol] + H+ [cytosol] + Phosphate [cytosol] + 1,2-dihexadec-9-enoyl-sn-glycerol 3-phosphate [periplasm]
   Genes: EDR45622_1 or EDR45978_1 or EDR46409_1

43. Phosphatidate transport via ABC system (n-C18:0, periplasm)
   ATP [cytosol] + H2O [cytosol] + 1,2-dioctadecanoyl-sn-glycerol 3-phosphate [cytosol] => ADP [cytosol] + H+ [cytosol] + Phosphate [cytosol] + 1,2-dioctadecanoyl-sn-glycerol 3-phosphate [periplasm]
   Genes: EDR45622_1 or EDR45978_1 or EDR46409_1

44. Phenylacetic acid transport via sodium symport MSF
   Sodium [periplasm] + Phenylacetic acid [periplasm] <=> Sodium [cytosol] + Phenylacetic acid [cytosol]

45. Phosphatidylethanolamine transport via ABC system (n-C12:0, periplasm)
   ATP [cytosol] + H2O [cytosol] + Phosphatidylethanolamine (didodecanoyl, n-C12:0) [cytosol] => ADP [cytosol] + H+ [cytosol] + Phosphate [cytosol] + Phosphatidylethanolamine (didodecanoyl, n-C12:0) [periplasm]
   Genes: EDR45622_1 or EDR45978_1 or EDR46409_1

46. Phosphatidylethanolamine transport via ABC system (n-C14:0, periplasm)
   ATP [cytosol] + H2O [cytosol] + Phosphatidylethanolamine (ditetradecanoyl, n-C14:0) [cytosol] => ADP [cytosol] + H+ [cytosol] + Phosphate [cytosol] + Phosphatidylethanolamine (ditetradecanoyl, n-C14:0) [periplasm]
   Genes: EDR45622_1 or EDR45978_1 or EDR46409_1

47. Phosphatidylethanolamine transport via ABC system (n-C14:1, periplasm)
   ATP [cytosol] + H2O [cytosol] + Phosphatidylethanolamine (ditetradec-7-enoyl, n-C14:1) [cytosol] => ADP [cytosol] + H+ [cytosol] + Phosphate [cytosol] + Phosphatidylethanolamine (ditetradec-7-enoyl, n-C14:1) [periplasm]
   Genes: EDR45622_1 or EDR45978_1 or EDR46409_1

48. Phosphatidylethanolamine transport via ABC system (n-C16:0, periplasm)
   ATP [cytosol] + H2O [cytosol] + Phosphatidylethanolamine (dihexadecanoyl, n-C16:0) [cytosol] => ADP [cytosol] + H+ [cytosol] + Phosphate [cytosol] + Phosphatidylethanolamine (dihexadecanoyl, n-C16:0) [periplasm]
   Genes: EDR45622_1 or EDR45978_1 or EDR46409_1

49. Phosphatidylethanolamine transport via ABC system (n-C16:1, periplasm)
   ATP [cytosol] + H2O [cytosol] + Phosphatidylethanolamine (dihexadec-9enoyl, n-C16:1) [cytosol] => ADP [cytosol] + H+ [cytosol] + Phosphate [cytosol] + Phosphatidylethanolamine (dihexadec-9enoyl, n-C16:1) [periplasm]
   Genes: EDR45622_1 or EDR45978_1 or EDR46409_1

50. Phosphatidylethanolamine transport via ABC system (n-C18:0, periplasm)
   ATP [cytosol] + H2O [cytosol] + Phosphatidylethanolamine (dioctadecanoyl, n-C18:0) [cytosol] => ADP [cytosol] + H+ [cytosol] + Phosphate [cytosol] + Phosphatidylethanolamine (dioctadecanoyl, n-C18:0) [periplasm]
   Genes: EDR45622_1 or EDR45978_1 or EDR46409_1

51. Phosphatidylethanolamine transport via ABC system (n-C18:1, periplasm)
   ATP [cytosol] + H2O [cytosol] + Phosphatidylethanolamine (dioctadec-11-enoyl, n-C18:1) [cytosol] => ADP [cytosol] + H+ [cytosol] + Phosphate [cytosol] + Phosphatidylethanolamine (dioctadec-11-enoyl, n-C18:1) [periplasm]
   Genes: EDR45622_1 or EDR45978_1 or EDR46409_1

52. Phosphatidylglycerol transport via ABC system (n-C12:0, periplasm)
   ATP [cytosol] + H2O [cytosol] + Phosphatidylglycerol (didodecanoyl, n-C12:0) [cytosol] => ADP [cytosol] + H+ [cytosol] + Phosphate [cytosol] + Phosphatidylglycerol (didodecanoyl, n-C12:0) [periplasm]
   Genes: EDR45622_1 or EDR45978_1 or EDR46409_1

53. Phosphatidylglycerol transport via ABC system (n-C14:0, periplasm)
   ATP [cytosol] + H2O [cytosol] + Phosphatidylglycerol (ditetradecanoyl, n-C14:0) [cytosol] => ADP [cytosol] + H+ [cytosol] + Phosphate [cytosol] + Phosphatidylglycerol (ditetradecanoyl, n-C14:0) [periplasm]
   Genes: EDR45622_1 or EDR45978_1 or EDR46409_1

54. Phosphatidylglycerol transport via ABC system (n-C14:1, periplasm)
   ATP [cytosol] + H2O [cytosol] + Phosphatidylglycerol (ditetradec-7-enoyl, n-C14:1) [cytosol] => ADP [cytosol] + H+ [cytosol] + Phosphate [cytosol] + Phosphatidylglycerol (ditetradec-7-enoyl, n-C14:1) [periplasm]
   Genes: EDR45622_1 or EDR45978_1 or EDR46409_1

55. Phosphatidylglycerol transport via ABC system (n-C16:0, periplasm)
   ATP [cytosol] + H2O [cytosol] + Phosphatidylglycerol (dihexadecanoyl, n-C16:0) [cytosol] => ADP [cytosol] + H+ [cytosol] + Phosphate [cytosol] + Phosphatidylglycerol (dihexadecanoyl, n-C16:0) [periplasm]
   Genes: EDR45622_1 or EDR45978_1 or EDR46409_1

56. Phosphatidylglycerol transport via ABC system (n-C16:1, periplasm)
   ATP [cytosol] + H2O [cytosol] + Phosphatidylglycerol (dihexadec-9-enoyl, n-C16:1) [cytosol] => ADP [cytosol] + H+ [cytosol] + Phosphate [cytosol] + Phosphatidylglycerol (dihexadec-9-enoyl, n-C16:1) [periplasm]
   Genes: EDR45622_1 or EDR45978_1 or EDR46409_1

57. Phosphatidylglycerol transport via ABC system (n-C18:0, periplasm)
   ATP [cytosol] + H2O [cytosol] + Phosphatidylglycerol (dioctadecanoyl, n-C18:0) [cytosol] => ADP [cytosol] + H+ [cytosol] + Phosphate [cytosol] + Phosphatidylglycerol (dioctadecanoyl, n-C18:0) [periplasm]
   Genes: EDR45622_1 or EDR45978_1 or EDR46409_1

58. Phosphatidylglycerol transport via ABC system (n-C18:1, periplasm)
   ATP [cytosol] + H2O [cytosol] + Phosphatidylglycerol (dioctadec-11-enoyl, n-C18:1) [cytosol] => ADP [cytosol] + H+ [cytosol] + Phosphate [cytosol] + Phosphatidylglycerol (dioctadec-11-enoyl, n-C18:1) [periplasm]
   Genes: EDR45622_1 or EDR45978_1 or EDR46409_1

59. Phosphatidylglycerophosphate transport via ABC system (n-C12:0, periplasm)
   ATP [cytosol] + H2O [cytosol] + Phosphatidylglycerophosphate (didodecanoyl, n-C12:0) [cytosol] => ADP [cytosol] + H+ [cytosol] + Phosphate [cytosol] + Phosphatidylglycerophosphate (didodecanoyl, n-C12:0) [periplasm]
   Genes: EDR45622_1 or EDR45978_1 or EDR46409_1

60. Phosphatidylglycerophosphate transport via ABC system (n-C14:0, periplasm)
   ATP [cytosol] + H2O [cytosol] + Phosphatidylglycerophosphate (ditetradecanoyl, n-C14:0) [cytosol] => ADP [cytosol] + H+ [cytosol] + Phosphate [cytosol] + Phosphatidylglycerophosphate (ditetradecanoyl, n-C14:0) [periplasm]
   Genes: EDR45622_1 or EDR45978_1 or EDR46409_1

61. Phosphatidylglycerophosphate transport via ABC system (n-C14:1, periplasm)
   ATP [cytosol] + H2O [cytosol] + Phosphatidylglycerophosphate (ditetradec-7-enoyl, n-C14:1) [cytosol] => ADP [cytosol] + H+ [cytosol] + Phosphate [cytosol] + Phosphatidylglycerophosphate (ditetradec-7-enoyl, n-C14:1) [periplasm]
   Genes: EDR45622_1 or EDR45978_1 or EDR46409_1

62. Phosphatidylglycerophosphate transport via ABC system (n-C16:0, periplasm)
   ATP [cytosol] + H2O [cytosol] + Phosphatidylglycerophosphate (dihexadecanoyl, n-C16:0) [cytosol] => ADP [cytosol] + H+ [cytosol] + Phosphate [cytosol] + Phosphatidylglycerophosphate (dihexadecanoyl, n-C16:0) [periplasm]
   Genes: EDR45622_1 or EDR45978_1 or EDR46409_1

63. Phosphatidylglycerophosphate transport via ABC system (n-C16:1, periplasm)
   ATP [cytosol] + H2O [cytosol] + Phosphatidylglycerophosphate (dihexadec-9-enoyl, n-C16:1) [cytosol] => ADP [cytosol] + H+ [cytosol] + Phosphate [cytosol] + Phosphatidylglycerophosphate (dihexadec-9-enoyl, n-C16:1) [periplasm]
   Genes: EDR45622_1 or EDR45978_1 or EDR46409_1

64. Phosphatidylglycerophosphate transport via ABC system (n-C18:0, periplasm)
   ATP [cytosol] + H2O [cytosol] + Phosphatidylglycerophosphate (dioctadecanoyl, n-C18:0) [cytosol] => ADP [cytosol] + H+ [cytosol] + Phosphate [cytosol] + Phosphatidylglycerophosphate (dioctadecanoyl, n-C18:0) [periplasm]
   Genes: EDR45622_1 or EDR45978_1 or EDR46409_1

65. Phosphatidylglycerophosphate transport via ABC system (n-C18:1, periplasm)
   ATP [cytosol] + H2O [cytosol] + Phosphatidylglycerophosphate (dioctadec-11-enoyl, n-C18:1) [cytosol] => ADP [cytosol] + H+ [cytosol] + Phosphate [cytosol] + Phosphatidylglycerophosphate (dioctadec-11-enoyl, n-C18:1) [periplasm]
   Genes: EDR45622_1 or EDR45978_1 or EDR46409_1

66. Phosphate transport in via three Na+ symporter (periplasm)
   3 Sodium [periplasm] + Phosphate [periplasm] => 3 Sodium [cytosol] + Phosphate [cytosol]
   Genes: EDR48295_1

67. Inorganic diphosphatase (one proton translocation) (periplasm), EC 3.6.1.1
   H2O [cytosol] + Diphosphate [cytosol] => 2 Phosphate [cytosol] + H+ [periplasm]
   Genes: EDR45491_1

68. Na+/Propionate symporter (periplasm)
   Sodium [periplasm] + Propionate (n-C3:0) [periplasm] => Sodium [cytosol] + Propionate (n-C3:0) [cytosol]
   Genes: EDR45502_1

69. L-Prolinylglycine (Pro-Gly) transport via ABC system (periplasm)
   ATP [cytosol] + H2O [cytosol] + L-Prolinylglycine [periplasm] => ADP [cytosol] + H+ [cytosol] + Phosphate [cytosol] + L-Prolinylglycine [cytosol]
   Genes: EDR46619_1 and EDR46620_1 and EDR48553_1 and EDR48554_1 and EDR48557_1

70. Na+/Proline-L symporter (periplasm)
   Sodium [periplasm] + L-Proline [periplasm] => Sodium [cytosol] + L-Proline [cytosol]
   Genes: EDR45502_1

71. Putrescine/ornithine antiporter (periplasm)
   Ornithine [cytosol] + Putrescine [periplasm] <=> Putrescine [cytosol] + Ornithine [periplasm]

72. D-ribose transport via ABC system (periplasm), EC 3.6.3.17
   ATP [cytosol] + H2O [cytosol] + D-Ribose [periplasm] => ADP [cytosol] + H+ [cytosol] + Phosphate [cytosol] + D-Ribose [cytosol]
   Genes: EDR47317_1 and EDR47318_1 and EDR47319_1 and EDR47323_1

73. Salmochelin S4 transport via ABC system periplasm
   ATP [cytosol] + H2O [cytosol] + Salmochelin-S4 [cytosol] => ADP [cytosol] + H+ [cytosol] + Phosphate [cytosol] + Salmochelin-S4 [periplasm]
   Genes: EDR46408_1

74. L-serine via sodium symport (periplasm)
   Sodium [periplasm] + L-Serine [periplasm] => Sodium [cytosol] + L-Serine [cytosol]
   Genes: EDR45789_1

75. Succinate transport via proton symport (2 H) (periplasm)
   2 H+ [periplasm] + Succinate [periplasm] => 2 H+ [cytosol] + Succinate [cytosol]
   Genes: EDR47662_1

76. L-threonine  via sodium symport (periplasm)
   Sodium [periplasm] + L-Threonine [periplasm] => Sodium [cytosol] + L-Threonine [cytosol]
   Genes: EDR45789_1

77. Uracil transport in via proton symport (periplasm)
   H+ [periplasm] + Uracil [periplasm] => H+ [cytosol] + Uracil [cytosol]
   Genes: EDR47902_1

78. L-xylulose transport in via proton symport (periplasm)
   H+ [periplasm] + L-Xylulose [periplasm] => H+ [cytosol] + L-Xylulose [cytosol]

79. L-arabinose transport via proton symport (periplasm)
   L-Arabinose [periplasm] + H+ [periplasm] <=> L-Arabinose [cytosol] + H+ [cytosol]

80. L-arabinose transport via proton antiport (periplasm)
   L-Arabinose [cytosol] + H+ [periplasm] => H+ [cytosol] + L-Arabinose [periplasm]
   Genes: EDR46488_1

81. L-cysteine export via facilitated transport
   L-Cysteine [cytosol] => L-Cysteine [periplasm]
   Genes: EDR46844_1 or EDR48293_1

82. L-cysteine uptake via ABC system (periplasm), EC 3.6.3.21
   ATP [cytosol] + H2O [cytosol] + L-Cysteine [periplasm] => ADP [cytosol] + L-Cysteine [cytosol] + H+ [cytosol] + Phosphate [cytosol]

83. D-arabinose transport via proton symport (periplasm)
   H+ [periplasm] + D Arabinose [periplasm] => H+ [cytosol] + D Arabinose [cytosol]

84. D-arabinose transport via proton antiport (periplasm)
   H+ [periplasm] + D Arabinose [cytosol] => H+ [cytosol] + D Arabinose [periplasm]
   Genes: EDR46488_1 or EDR47546_1

85. Glutathione export via ABC system (cytoplasm to periplasm)
   ATP [cytosol] + Reduced glutathione [cytosol] + H2O [cytosol] => ADP [cytosol] + H+ [cytosol] + Phosphate [cytosol] + Reduced glutathione [periplasm]

86. Reduced glutathione via ABC system (periplasm)
   ATP [cytosol] + H2O [cytosol] + Reduced glutathione [periplasm] => ADP [cytosol] + Reduced glutathione [cytosol] + H+ [cytosol] + Phosphate [cytosol]
   Genes: EDR46620_1 and EDR48553_1 and EDR48554_1 and EDR48555_1

87. Lactose transport via proton aniport (periplasm)
   Lactose [cytosol] + H+ [periplasm] => H+ [cytosol] + Lactose [periplasm]
   Genes: EDR46488_1

88. Lactose transport via proton symport (periplasm)
   H+ [periplasm] + Lactose [periplasm] <=> H+ [cytosol] + Lactose [cytosol]

89. Melibiose transport in via symport (periplasm)
   H+ [periplasm] + Melibiose [periplasm] => H+ [cytosol] + Melibiose [cytosol]

90. Melibiose transport in via antiport (periplasm)
   Melibiose [cytosol] + H+ [periplasm] => H+ [cytosol] + Melibiose [periplasm]
   Genes: EDR46488_1